A KEGG organism pathway
Organism: Xanthomonas citri subsp. citri UI6 (Prokaryotes > Bacteria > other Gammaproteobacteria > Xanthomonas)
The steps and any description are KEGG's general ones. This genome's genes are matched to them by orthology.

## Interactions and regulation (reference wiring, genes placed by orthology)
Key: -> activation, -| inhibition, => induced expression, =| repressed expression, --- binding, -+- dissociation, ..> indirect effect, -/- lost interaction, ... state change.
J158_02024 [ACSL] is linked to J158_02022 [rpfC] via cis-11-Methyl-2-dodecenoic acid
J158_02022 [rpfC] -> J158_02021 [rpfG] (phosphorylation)
J158_02021 [rpfG] ..> J158_03687 [xagA]; J158_03686 [xagB]; J158_03685 [xagC]; J158_01940 [gmuG]
J158_02023 [rpfF] is linked to J158_02022 [rpfC] via cis-11-Methyl-2-dodecenoic acid
J158_00603 [crp] => J158_03016 [zur]

## Genes
J158_01878: RNA-binding protein Hfq [K03666]
J158_00596: anthranilate synthase, component I [K01657; EC 4.1.3.27]
J158_00598: anthranilate synthase, component II [K01658; EC 4.1.3.27]
J158_00664: 3-deoxy-D-arabinoheptulosonate-7-phosphate synthase [K01626; EC 2.5.1.54]
J158_01124: 3-deoxy-D-arabinoheptulosonate-7-phosphate synthase [K01626; EC 2.5.1.54]
J158_00881: Response regulators consisting of a CheY-like receiver domain and a winged-helix DNA-binding domain [K07667]
J158_02534: Pectate lyase [K01728; EC 4.2.2.2]
J158_03150: Pectate lyase [K01728; EC 4.2.2.2]
J158_03723: Pectate lyase [K01728; EC 4.2.2.2]
J158_02023: Enoyl-CoA hydratase/carnithine racemase [K13816]
J158_00585: griselysin, Metallo peptidase, MEROPS family M04 [K20273]
J158_02024: Acyl-CoA synthetases (AMP-forming)/AMP-acid ligases II [K01897; EC 6.2.1.3]
J158_02022: Signal transduction histidine kinase [K10715; EC 2.7.13.3]
J158_02021: Response regulator containing a CheY-like receiver domain and an HD-GYP domain [K13815]
J158_00603: cAMP-binding proteins - catabolite gene activator and regulatory subunit of cAMP-dependent protein kinase [K10914]
J158_03016: zinc uptake regulator, Fur family [K09823]
J158_03687: hypothetical protein [K20326]
J158_03686: Glycosyltransferase, probably involved in cell wall biogenesis [K20327]
J158_03685: hypothetical protein [K20328]
J158_01940: Cellulase (glycosyl hydrolase family 5) [K01218; EC 3.2.1.78]
J158_03946: GTP cyclohydrolase II [K01497; EC 3.5.4.25]
J158_00866: diaminohydroxyphosphoribosylaminopyrimidine deaminase [K11752; EC 3.5.4.26, 1.1.1.193]
J158_01587: efflux transporter, outer membrane factor (OMF) lipoprotein, NodT family [K18139]
J158_03012: efflux transporter, outer membrane factor (OMF) lipoprotein, NodT family [K18139]
J158_00980: ABC-type dipeptide transport system, periplasmic component [K02035]
J158_00981: ABC-type dipeptide/oligopeptide/nickel transport system, permease component [K02033]
J158_00982: ABC-type dipeptide/oligopeptide/nickel transport system, permease component [K02034]
J158_00984: ATPase component of various ABC-type transport system, containing duplicated ATPase [K02031]
J158_04507: protein translocase subunit yidC [K03217]
J158_01051: Subtilisin-like serine protease [K14645; EC 3.4.21.-]
J158_01052: Subtilisin-like serine protease [K14645; EC 3.4.21.-]
J158_01053: Subtilisin-like serine protease [K14645; EC 3.4.21.-]
J158_03706: Subtilisin-like serine protease [K14645; EC 3.4.21.-]
J158_03708: Subtilisin-like serine protease [K14645; EC 3.4.21.-]
J158_01082: protein translocase subunit secE/sec61 gamma [K03073]
J158_02873: protein translocase subunit secG [K03075]
J158_01116: protein translocase subunit secY/sec61 alpha [K03076]
J158_02676: protein translocase subunit yajC [K03210]
J158_00910: protein translocase subunit secA [K03070; EC 7.4.2.8]
J158_02720: signal recognition particle-docking protein FtsY [K03110]
J158_00336: protein translocase subunit secB [K03071]
J158_01427: signal recognition particle subunit FFH/SRP54 (srp54) [K03106; EC 3.6.5.4]
J158_01147: phospholipase C, phosphocholine-specific, Pseudomonas-type [K01114; EC 3.1.4.3]
J158_03321: phospholipase C, phosphocholine-specific, Pseudomonas-type [K01114; EC 3.1.4.3]

This pathway is Quorum sensing - Xanthomonas citri subsp. citri UI6.
KEGG pathway xcj02024
Class: Cellular Processes > Cellular community - prokaryotes
